One subsystem of Lactobacillus reuteri strain TMW1.656 (Tjmoutinho/Lactobacillus), a genome-scale metabolic model of Limosilactobacillus reuteri: 14 reactions and 11 genes.
The model file names no subsystems; reactions are grouped by the subsystem or pathway that their identifiers have in BiGG, VMH, KEGG or MetaCyc, so a group may be only a fragment of its pathway.

- UTP + D-Tagatose 6-phosphate <-> UDP + H+ + D-Tagatose 1,6-biphosphate in the cytosol. UTP:D-Tagatose 6-phosphate 1-phosphotransferase (EC 2.7.1.11), encoded by 1598__SBML_DOT[SBML_DOT__peg_._1120 or 1598__SBML_DOT[SBML_DOT__peg_._1364.
- CTP + D-Tagatose 6-phosphate <-> H+ + CDP + D-Tagatose 1,6-biphosphate in the cytosol. CTP:D-Tagatose 6-phosphate 1-phosphotransferase (EC 2.7.1.11), encoded by 1598__SBML_DOT[SBML_DOT__peg_._1120 or 1598__SBML_DOT[SBML_DOT__peg_._1364.
- ATP + D-Tagatose 6-phosphate <-> ADP + H+ + D-Tagatose 1,6-biphosphate in the cytosol. ATP:D-tagatose-6-phosphate 1-phosphotransferase (EC 2.7.1.11, 2.7.1.144, 2.7.1.56), encoded by (1598__SBML_DOT[SBML_DOT__peg_._1120 or 1598__SBML_DOT[SBML_DOT__peg_._1364) or 1598__SBML_DOT[SBML_DOT__peg_._1595.
- ITP + D-Tagatose 6-phosphate <-> H+ + IDP + D-Tagatose 1,6-biphosphate in the cytosol. ITP:D-Tagatose 6-phosphate 1-phosphotransferase (EC 2.7.1.11), encoded by 1598__SBML_DOT[SBML_DOT__peg_._1120 or 1598__SBML_DOT[SBML_DOT__peg_._1364.
- UDP-glucose <-> UDP-galactose in the cytosol. UDPglucose 4-epimerase (EC 5.1.3.2), encoded by 1598__SBML_DOT[SBML_DOT__peg_._157.
- UDP-galactose <-> UDP-D-galacto-1,4-furanose in the cytosol. UDP-D-galactopyranose furanomutase (EC 5.4.99.9), encoded by 1598__SBML_DOT[SBML_DOT__peg_._1208 or 1598__SBML_DOT[SBML_DOT__peg_._1209 or 1598__SBML_DOT[SBML_DOT__peg_._890.
- UTP + D-Galactose 1-phosphate <-> PPi + UDP-galactose in the cytosol. UTP:alpha-D-galactose-1-phosphate uridylyltransferase (EC 2.7.7.10), encoded by 1598__SBML_DOT[SBML_DOT__peg_._1594.
- H2O + Stachyose -> Galactose + Melitose in the cytosol. a-galactosidase (stachyose) (EC 3.2.1.22), encoded by 1598__SBML_DOT[SBML_DOT__peg_._41.
- H2O + Melibiose <-> D-Glucose + Galactose in the cytosol. melibiose galactohydrolase (EC 3.2.1.22), encoded by 1598__SBML_DOT[SBML_DOT__peg_._41.
- ATP + Galactose <-> ADP + H+ + D-Galactose 1-phosphate in the cytosol. ATP:D-galactose 1-phosphotransferase (EC 2.7.1.6), encoded by 1598__SBML_DOT[SBML_DOT__peg_._1595.
- H2O + Melitose -> Sucrose + Galactose in the cytosol. Raffinose galactohydrolase (EC 3.2.1.22), encoded by 1598__SBML_DOT[SBML_DOT__peg_._41.
- H2O + Sucrose -> D-Glucose + D-Fructose in the cytosol. sucrose glucohydrolase (EC 3.2.1.10, 3.2.1.20, 3.2.1.48), encoded by 1598__SBML_DOT[SBML_DOT__peg_._1858.
- 2-Dehydro-3-deoxy-D-galactonate 6-phosphate <-> Pyruvate + Glyceraldehyde3-phosphate in the cytosol. 2-dehydro-3-deoxy-D-galactonate-6-phosphate D-glyceraldehyde-3-phosphate-lyase (pyruvate-forming) (EC 4.1.2.21, 4.1.2.55), encoded by 1598__SBML_DOT[SBML_DOT__peg_._1110.
- H2O + Manninotriose -> Galactose + Melibiose in the cytosol. rxn03838 (EC 3.2.1.22), encoded by 1598__SBML_DOT[SBML_DOT__peg_._41.

Subsystem: Galactose metabolism